Alanine, aspartate and glutamate metabolism in Haemophilus influenzae (strain 86-028NP)
Subsystem of Path2Models BMID000000140815, a genome-scale metabolic model of Haemophilus influenzae (strain 86-028NP). It holds 25 reactions and 29 genes.
The model assigns no subsystems; reactions are grouped by the KEGG pathway of their KEGG reaction, so a group may be only a fragment of its pathway. Arrows are two-way because the pipeline did not curate directions.

reaction | equation | compartment | EC | gene rule | PMID
MNXR55597_i: 5-phosphoribosylamine:diphosphate phospho-alpha-D-ribosyltransferase (glutamate-amidating) | H2O + L-glutamine zwitterion + 5-phosphoribosyl diphosphate <=> diphosphate(3-) + 5-phosphonato-D-ribosylaminium(1-) + L-glutamate | intracellular | 2.4.2.14 | NTHI1378 or MetaCyc_GJ89_1285_MONOMER | -
MNXR32641_i: L-Aspartate:2-oxoglutarate aminotransferase | oxaloacetate + L-glutamate <=> 2-oxoglutarate + L-aspartate(1-) | intracellular | 2.6.1.1 | NTHI1423 or NTHI0395 or MetaCyc_GJ89_1194_MONOMER | -
MNXR32635_i: L-Alanine:2-oxoglutarate aminotransferase | pyruvate + L-glutamate <=> 2-oxoglutarate + L-alanine zwitterion | intracellular | 2.6.1.2 | NTHI0395 or NTHI1423 or MetaCyc_GJ89_373_MONOMER | -
MNXR33333_i: L-Glutamate:NADP+ oxidoreductase (deaminating) | H2O + NADP(+) + L-glutamate <=> H(+) + NH4(+) + 2-oxoglutarate + NADPH | intracellular | 1.4.1.13, 1.4.1.2, 1.4.1.3, 1.4.1.4 | NTHI0283 or NTHI1423 or MetaCyc_GJ89_266_MONOMER | -
MNXR32818_i: L-glutamate:NAD+ oxidoreductase (deaminating) | H2O + NAD(+) + L-glutamate <=> H(+) + NADH(2-) + NH4(+) + 2-oxoglutarate | intracellular | 1.4.1.2, 1.4.1.3, 1.4.1.4 | NTHI0283 or NTHI1423 | -
MNXR31608_i: L-glutamate:NAD+ oxidoreductase (transaminating) | H(+) + NADH(2-) + 2-oxoglutarate + L-glutamine zwitterion <=> NAD(+) + 2 L-glutamate | intracellular | 1.4.1.14 | NTHI0283 or NTHI1423 | -
MNXR32767_i: L-Glutamate:ammonia ligase (ADP-forming) | H(+) + L-glutamine zwitterion + ADP + phosphate <=> NH4(+) + ATP + L-glutamate | intracellular | 6.3.1.2 | NTHI1036 or MetaCyc_GJ89_987_MONOMER | -
MNXR37162_i: L-glutamine:D-fructose-6-phosphate isomerase (deaminating) | L-glutamine zwitterion + beta-D-fructofuranose 6-phosphate(2-) <=> 2-ammonio-2-deoxy-D-glucopyranose 6-phosphate(1-) + L-glutamate | intracellular | 2.6.1.16 | NTHI0553 or NTHI0227 or NTHI1630 or MetaCyc_GJ89_519_MONOMER | -
MNXR32746_i: L-Glutamine amidohydrolase | H2O + L-glutamine zwitterion <=> NH4(+) + L-glutamate | intracellular | 1.4.1.13, 1.4.7.1, 3.5.1.2, 3.5.1.38, 4.3.3.6, 6.3.5.4, 6.3.5.5 | NTHI1036 or MetaCyc_GJ89_1798_MONOMER | -
MNXR33036_i: L-aspartate:L-glutamine amido-ligase (AMP-forming) | H2O + ATP + L-glutamine zwitterion + L-aspartate(1-) <=> H(+) + diphosphate(3-) + AMP + L-asparagine zwitterion + L-glutamate | intracellular | 6.3.5.4 | NTHI0692 | -
MNXR844_i: L-aspartate:ammonia ligase (AMP-forming) | H(+) + diphosphate(3-) + AMP + L-asparagine zwitterion <=> NH4(+) + ATP + L-aspartate(1-) | intracellular | 6.3.1.1, 6.3.5.4 | NTHI0692 or MetaCyc_GJ89_652_MONOMER | -
MNXR54990_i: IMP:L-aspartate ligase (GDP-forming) | H(+) + IMP(2-) + L-aspartate(1-) + GTP <=> 2 H(+) + GDP(2-) + N(6)-(1,2-dicarboxylatoethyl)-AMP(4-) + phosphate | intracellular | 6.3.4.4 | NTHI1407 or MetaCyc_GJ89_1310_MONOMER | -
MNXR514_i: N6-(1,2-dicarboxyethyl)AMP AMP-lyase (fumarate-forming) | AMP + fumarate(2-) <=> N(6)-(1,2-dicarboxylatoethyl)-AMP(4-) | intracellular | 4.3.2.2 | NTHI0758 or MetaCyc_GJ89_719_MONOMER | -
MNXR783_i: L-Citrulline:L-aspartate ligase (AMP-forming) | H(+) + diphosphate(3-) + AMP + (N(omega)-L-arginino)succinate(1-) <=> L-citrulline zwitterion + ATP + L-aspartate(1-) | intracellular | 6.3.4.5 | NTHI2034 or MetaCyc_GJ89_1877_MONOMER | -
MNXR869_i: L-Aspartate ammonia-lyase | NH4(+) + fumarate(2-) <=> L-aspartate(1-) | intracellular | 3.5.1.38, 4.3.1.1 | NTHI0660 or MetaCyc_GJ89_622_MONOMER | -
MNXR842_i: L-Asparagine amidohydrolase | NH4(+) + L-aspartate(1-) <=> L-asparagine zwitterion + H2O | intracellular | 3.5.1.1, 3.5.1.38, 3.5.5.4 | NTHI0692 | -
MNXR14595_i: L-alanine:oxaloacetate aminotransferase | pyruvate + L-aspartate(1-) <=> L-alanine zwitterion + oxaloacetate | intracellular | 2.6.1.12 | NTHI0395 | -
MNXR574_i: L-Alanine:glyoxylate aminotransferase | pyruvate + glycine <=> L-alanine zwitterion + glyoxylate | intracellular | 2.6.1.44 | NTHI0395 | -
MNXR621_i: L-Alanine:NAD+ oxidoreductase (deaminating) | H2O + L-alanine zwitterion + NAD(+) <=> H(+) + NADH(2-) + NH4(+) + pyruvate | intracellular | 1.4.1.1 | NTHI0395 | -
MNXR6370_i: Carbon-dioxide:ammonia ligase (ADP-forming,carbamate-phosphorylating) | 3 H(+) + carbamoyl phosphate(2-) + 2 ADP + phosphate <=> CO(2) + NH4(+) + H2O + 2 ATP | intracellular | 6.3.4.16 | NTHI0734 | -
MNXR856_i: carbamoyl-phosphate:L-aspartate carbamoyltransferase | H(+) + N-carbamoyl-L-aspartate(2-) + phosphate <=> carbamoyl phosphate(2-) + L-aspartate(1-) | intracellular | 2.1.3.2 | MetaCyc_GJ89_698_MONOMER | -
MNXR33037_i: hydrogen-carbonate:L-glutamine amido-ligase (ADP-forming, carbamate-phosphorylating) | H2O + 2 ATP + L-glutamine zwitterion + bicarbonate <=> 2 H(+) + carbamoyl phosphate(2-) + 2 ADP + L-glutamate + phosphate | intracellular | 6.3.5.5 | - | -
MNXR31609_i: L-Glutamate:NADP+ oxidoreductase (transaminating) | H(+) + 2-oxoglutarate + L-glutamine zwitterion + NADPH <=> NADP(+) + 2 L-glutamate | intracellular | 1.4.1.13 | NTHI0283 or NTHI1423 | -
MNXR4910_i: Succinate-semialdehyde:NADP+ oxidoreductase | 2 H(+) + succinate(2-) + NADPH <=> 4-oxobutanoate + H2O + NADP(+) | intracellular | 1.2.1.16, 1.2.1.79 | - | -
MNXR782_i: 2-(Nomega-L-arginino)succinate arginine-lyase (fumarate-forming) | L-argininium(1+) + fumarate(2-) <=> (N(omega)-L-arginino)succinate(1-) | intracellular | 4.3.2.1 | NTHI0975 or MetaCyc_GJ89_933_MONOMER | -

Genes: NTHI1378, MetaCyc_GJ89_1285_MONOMER, NTHI0758, MetaCyc_GJ89_719_MONOMER, NTHI1407, MetaCyc_GJ89_1310_MONOMER, NTHI0692, MetaCyc_GJ89_652_MONOMER, NTHI1423, NTHI0395, MetaCyc_GJ89_1194_MONOMER, NTHI2034, MetaCyc_GJ89_1877_MONOMER, NTHI0660, MetaCyc_GJ89_622_MONOMER, NTHI0975, MetaCyc_GJ89_933_MONOMER, MetaCyc_GJ89_373_MONOMER, NTHI0283, MetaCyc_GJ89_266_MONOMER, NTHI1036, MetaCyc_GJ89_987_MONOMER, NTHI0553, NTHI0227, NTHI1630, MetaCyc_GJ89_519_MONOMER, MetaCyc_GJ89_1798_MONOMER, NTHI0734, MetaCyc_GJ89_698_MONOMER